Cardiolipin Biosynthesis CL(i-12:0/18:2(9Z,11Z)/18:2(9Z,11Z)/a-13:0) (SMP0049124, PW050032)

Organism: Homo sapiens
Category: Disease

Summary
Cardiolipin (CL) is an important component of the inner mitochondrial membrane where it constitutes about 20% of the total lipid composition. It is essential for the optimal function of numerous enzymes that are involved in mitochondrial energy metabolism. (Wikipedia) Cardiolipin biosynthesis occurs mainly in the mitochondria, but there also exists an alternative synthesis route for CDP-diacylglycerol that takes place in the endoplasmic reticulum. This second route may supplement this pathway. All membrane-localized enzymes are coloured dark green in the image. First, dihydroxyacetone phosphate (or glycerone phosphate) from glycolysis is used by the cytosolic enzyme glycerol-3-phosphate dehydrogenase [NAD(+)] to synthesize sn-glycerol 3-phosphate. Second, the mitochondrial outer membrane enzyme glycerol-3-phosphate acyltransferase esterifies an acyl-group to the sn-1 position of sn-glycerol 3-phosphate to form 1-acyl-sn-glycerol 3-phosphate (lysophosphatidic acid or LPA). Third, the enzyme 1-acyl-sn-glycerol-3-phosphate acyltransferase converts LPA into phosphatidic acid (PA or 1,2-diacyl-sn-glycerol 3-phosphate) by esterifying an acyl-group to the sn-2 position of the glycerol backbone. PA is then transferred to the inner mitochondrial membrane to continue cardiolipin synthesis. Fourth, magnesium-dependent phosphatidate cytidylyltransferase catalyzes the conversion of PA into CDP-diacylglycerol. Fifth, CDP-diacylglycerol--glycerol-3-phosphate 3-phosphatidyltransferase synthesizes phosphatidylglycerophosphate (PGP). Sixth, phosphatidylglycerophosphatase and protein-tyrosine phosphatase dephosphorylates PGP to form phosphatidylglycerol (PG). Last, cardiolipin synthase catalyzes the synthesis of cardiolipin by transferring a phosphatidyl group from a second CDP-diacylglycerol to PG. It requires a divalent metal cation cofactor. Newly synthesized cardiolipins undergo remodeling, a process carried out by the enzyme tafazzin. A mutated tafazzin gene disrupts this post-synthetic remodeling and causes Barth syndrome (BTHS), an X-linked human disease (PMID: 16973164). BTHS patients seem to lack acyl specificity and consequently, many potential cardiolipin species can exist (PMID: 16226238).

Reactions and transport
1. NADH + Dihydroxyacetone phosphate + Hydrogen Ion => NAD + Glycerol 3-phosphate; catalysed by Glycerol-3-phosphate dehydrogenase [NAD(+)], cytoplasmic (GPD1)
2. Isododecanoyl-CoA + Glycerol 3-phosphate => Coenzyme A + LPA(i-12:0/0:0); catalysed by Glycerol-3-phosphate acyltransferase 1, mitochondrial (GPAM)
3. LPA(i-12:0/0:0) + (9Z,11Z)-Octadecadienoyl-CoA => Coenzyme A + PA(i-12:0/18:2(9Z,11Z)); catalysed by 1-acyl-sn-glycerol-3-phosphate acyltransferase epsilon (AGPAT5)
4. Cytidine triphosphate + PA(i-12:0/18:2(9Z,11Z)) => CDP-DG(i-12:0/18:2(9Z,11Z)) + Pyrophosphate; catalysed by Phosphatidate cytidylyltransferase 2 (CDS2); EC 2.7.7.41
5. CDP-DG(i-12:0/18:2(9Z,11Z)) + Glycerol 3-phosphate => Cytidine monophosphate + PGP(i-12:0/18:2(9Z,11Z)); catalysed by CDP-diacylglycerol--glycerol-3-phosphate 3-phosphatidyltransferase, mitochondrial (PGS1); EC 2.7.8.5
6. PGP(i-12:0/18:2(9Z,11Z)) + Water => PG(i-12:0/18:2(9Z,11Z)) + Phosphate; catalysed by Phosphatidylglycerophosphatase and protein-tyrosine phosphatase 1 (PTPMT1)
7. PG(i-12:0/18:2(9Z,11Z)) + CDP-DG(18:2(9Z,11Z)/a-13:0) => CL(i-12:0/18:2(9Z,11Z)/18:2(9Z,11Z)/a-13:0) + Cytidine monophosphate; catalysed by Cardiolipin synthase (CRLS1)

Linked pathways
Glycolysis via Dihydroxyacetone phosphate

Proteins
Phosphatidate cytidylyltransferase 2 (CDS2, O95674); Cardiolipin synthase (CRLS1, Q9UJA2); CDP-diacylglycerol--glycerol-3-phosphate 3-phosphatidyltransferase, mitochondrial (PGS1, Q32NB8); Glycerol-3-phosphate acyltransferase 1, mitochondrial (GPAM, Q9HCL2); Glycerol-3-phosphate dehydrogenase [NAD(+)], cytoplasmic (GPD1, P21695); Phosphatidylglycerophosphatase and protein-tyrosine phosphatase 1 (PTPMT1, Q8WUK0); 1-acyl-sn-glycerol-3-phosphate acyltransferase epsilon (AGPAT5, Q9NUQ2)

Metabolites
(9Z,11Z)-Octadecadienoyl-CoA; CDP-DG(18:2(9Z,11Z)/a-13:0); CDP-DG(i-12:0/18:2(9Z,11Z)); CL(i-12:0/18:2(9Z,11Z)/18:2(9Z,11Z)/a-13:0); Coenzyme A; Cytidine monophosphate; Cytidine triphosphate; Dihydroxyacetone phosphate; Glycerol 3-phosphate; Hydrogen Ion; Isododecanoyl-CoA; LPA(i-12:0/0:0); NAD; NADH; PA(i-12:0/18:2(9Z,11Z)); PG(i-12:0/18:2(9Z,11Z)); PGP(i-12:0/18:2(9Z,11Z)); Phosphate; Pyrophosphate; Water

References
PMID 16678169, PMID 21173190, PMID 22409430, PMID 18238778, PMID 16460752, PMID 24549054, PMID 7772607, PMID 14702039, PMID 17974005